Ubiquinone and other terpenoid-quinone biosynthesis in Anaplasma phagocytophilum str. HZ
Subsystem of 212042.8 (emmamglass/PATHGENN), a genome-scale metabolic model of Anaplasma phagocytophilum str. HZ. It holds 16 reactions and 10 genes.
The model file names no subsystems; reactions are grouped by the subsystem or pathway that their identifiers have in BiGG, VMH, KEGG or MetaCyc, so a group may be only a fragment of its pathway.
Gene identifiers with a prefix, such as aph:APH_0660, appear to be sequence matches in KEGG and can belong to other species.

- L-Tyrosine + 2-Oxoglutarate <-> p-hydroxyphenylpyruvate + L-Glutamate in the cytosol. Tyrosine Transaminase (EC 2.6.1.1, 2.6.1.5, 2.6.1.57), encoded by aph:APH_0660.
- 2dmmq7 + S-Adenosyl-L-methionine <-> mql7 + S-Adenosyl-homocysteine + H+ in the cytosol. S-Adenosyl-L-Methione:Demethylmenaquinone Methyltransferase (EC 2.1.1.163), encoded by aph:APH_1075.
- 2-Polyprenyl-6-methoxy-1,4-benzoquinone + S-Adenosyl-L-methionine <-> 2-Polyprenyl-3-methyl-6-methoxy-1,4-benzoquinone + S-Adenosyl-homocysteine + H+ in the cytosol. R08774 (EC 2.1.1.201), encoded by aph:APH_1075.
- Demethylmenaquinol + S-Adenosyl-L-methionine <-> Menaquinol + S-Adenosyl-homocysteine + H+ in the cytosol. S-adenosyl-L-methione:demethylmenaquinol methyltransferase (EC 2.1.1.163), encoded by aph:APH_1075.
- 2-Octaprenyl-3-methyl-5-hydroxy-6-methoxy-1,4-benzoquinone + S-Adenosyl-L-methionine <-> Ubiquinone-8 + S-Adenosyl-homocysteine + 3 H+ in the cytosol. R05614 (EC 2.1.1.64), encoded by srd:SD10_10950 or aph:APH_0606.
- 2-Octaprenyl-6-hydroxyphenol + S-Adenosyl-L-methionine <-> 2-Octaprenyl-6-methoxyphenol + S-Adenosyl-homocysteine + H+ in the cytosol. S-Adenosyl-L-Methionine:3-(All-Trans-Octaprenyl)Benzene-1,2-Diol 2-O-Methyltransferase (EC 2.1.1.222), encoded by srd:SD10_10950 or aph:APH_0606.
- 3-Polyprenylcatechol + S-Adenosyl-L-methionine <-> 2-Polyprenyl-6-methoxyphenol + S-Adenosyl-homocysteine + H+ in the cytosol. S-Adenosyl-L-Methionine:3-Polyprenylcatechol 1-O-Methyltransferase; (EC 2.1.1.-, 2.1.1.222), encoded by srd:SD10_10950 or aph:APH_0606.
- S-Adenosyl-L-methionine + 2-Polyprenyl-3-methyl-5-hydroxy-6-methoxy-1,4-benzoquinone <-> S-Adenosyl-homocysteine + Q in the cytosol. R08781 (EC 2.1.1.114, 2.1.1.64), encoded by srd:SD10_10950 or aph:APH_0606.
- O2 + 2-Polyprenyl-6-methoxyphenol <-> 2-Polyprenyl-6-methoxy-1,4-benzoquinone + H2O in the cytosol. R08773 (EC 1.14.13.-), encoded by aph:APH_0009.
- O2 + 2-Polyprenyl-3-methyl-6-methoxy-1,4-benzoquinone + NADPH <-> 2-Polyprenyl-3-methyl-5-hydroxy-6-methoxy-1,4-benzoquinone + H2O + NADP in the cytosol. R08775 (EC 1.14.13.-), encoded by apy:YYU_04155.
- 2-Octaprenyl-6-methoxy-1,4-benzoquinone + S-Adenosyl-L-methionine -> 2-Octaprenyl-3-methyl-6-methoxy-1,4-benzoquinone + S-Adenosyl-homocysteine + H+ in the cytosol. rxn03397_c (EC 2.1.1.201), encoded by aph:APH_1075.
- Demethylphylloquinone + S-Adenosyl-L-methionine -> Vitamin K1 + S-Adenosyl-homocysteine + H+ in the cytosol. rxn04674 (EC 2.1.1.163), encoded by aph:APH_1075.
- 2-Polyprenylphenol + CO2 <-> 4-Hydroxy-3-polyprenylbenzoate + H+ in the cytosol. 4-hydroxy-3-polyprenylbenzoate carboxy-lyase (EC 4.1.1.-), encoded by apd:YYY_03520 or aph:APH_1360.
- Polyprenyl diphosphate + 4-Hydroxybenzoate <-> PPi + H+ + 4-Hydroxy-3-polyprenylbenzoate in the cytosol. Polyisopentenylpyrolinate:4-hydroxybenzoate nonaprenyltransferase (EC 2.5.1.-, 2.5.1.39), encoded by aph:APH_0310.
- 4-Hydroxybenzoate + Farnesylfarnesylgeraniol -> 3-Octaprenyl-4-hydroxybenzoate + PPi + H+ in the cytosol. All-Trans-Octaprenyl-Diphosphate:4-Hydroxybenzoate 3-Octaprenyltransferase (EC 2.5.1.-, 2.5.1.39), encoded by aph:APH_0310.
- 2-Succinyl-5-enolpyruvyl-6-hydroxy-3-cyclohexene-1-carboxylate -> SHCHC + Pyruvate in the cytosol. 5-Enolpyruvoyl-6-Hydroxy-2-Succinylcyclohex-3-Ene-1-Carboxylate Pyruvate-Lyase [(1R,6R)-6-Hydroxy-2-Succinylcyclohexa-2,4-Diene-1-Carboxylate-Forming] (EC 4.2.99.20), encoded by meku:HUW50_02925.

Genes: aph:APH_0660, apy:YYU_04155, aph:APH_1075, srd:SD10_10950, aph:APH_0606, apd:YYY_03520, aph:APH_1360, aph:APH_0009, aph:APH_0310, meku:HUW50_02925